Escherichia coli str. K-12 substr. MG1655 merged with RP_model_1_1 (brsynth/rptools): metacyc:inosine-5'-phosphate biosynthesis II
Organism: Escherichia coli K-12
3 reactions and 3 genes.
The model file names no subsystems; reactions are grouped by the subsystem or pathway that their identifiers have in BiGG, VMH, KEGG or MetaCyc, so a group may be only a fragment of its pathway.

reaction | equation | compartment | EC | gene rule | PMID
R26F0C5C0 | IMP + H2O ⇌ 5-formamido-1-(5-phospho-D-ribosyl)imidazole-4-carboxamide(2-) | cytoplasm | 2.1.2.3, 3.5.4.10 | PUR9_ECOLI | -
R2FD92936 | ATP + L-aspartate + 5-amino-1-(5-phospho-D-ribosyl)imidazole-4-carboxylate → 2 H(+) + (2S)-2-[5-amino-1-(5-phospho-beta-D-ribosyl)imidazole-4-carboxamido]succinate + ADP + phosphate | cytoplasm | 6.3.2.6 | PUR7_ECOLI | -
R93B51B78 | 5-amino-1-(5-phospho-D-ribosyl)imidazole-4-carboxamide + fumarate ⇌ (2S)-2-[5-amino-1-(5-phospho-beta-D-ribosyl)imidazole-4-carboxamido]succinate | cytoplasm | 4.3.2.2 | PUR8_ECOLI | -